A KEGG organism pathway
Organism: Mycobacterium canettii CIPT 140070010 (Prokaryotes > Bacteria > Actinomycetota > Mycobacterium)
Projected from a reference pathway through KEGG orthologs, so not all of it need apply to this organism.

Reaction sequence 1 (genes listed for only part of it):
1) Phosphoenolpyruvate + D-Erythrose 4-phosphate => 2-Dehydro-3-deoxy-D-arabino-heptonate 7-phosphate. Phosphoenolpyruvate + D-Erythrose 4-phosphate + H2O <=> 2-Dehydro-3-deoxy-D-arabino-heptonate 7-phosphate + Orthophosphate (R01826, EC 2.5.1.54). Catalysed by 3-deoxy-7-phosphoheptulonate synthase: aroH (BN42_40091).
2) 2-Dehydro-3-deoxy-D-arabino-heptonate 7-phosphate => 3-Dehydroquinate. 2-Dehydro-3-deoxy-D-arabino-heptonate 7-phosphate <=> 3-Dehydroquinate + Orthophosphate (R03083, EC 4.2.3.4). Catalysed by 3-dehydroquinate synthase: aroB (BN42_40500).
3) 3-Dehydroquinate <=> 3-Dehydroshikimate. 3-Dehydroquinate <=> 3-Dehydroshikimate + H2O (R03084, EC 4.2.1.10). Catalysed by 3-dehydroquinate dehydratase II: aroD (BN42_40499).
4) 3-Dehydroshikimate <=> Shikimate. Reaction R02413. No gene is listed for this step.
5) Shikimate => Shikimate 3-phosphate. ATP + Shikimate <=> ADP + Shikimate 3-phosphate (R02412, EC 2.7.1.71). Catalysed by shikimate kinase: aroK (BN42_40501).
6) Shikimate 3-phosphate <=> 5-O-(1-Carboxyvinyl)-3-phosphoshikimate. Phosphoenolpyruvate + Shikimate 3-phosphate <=> Orthophosphate + 5-O-(1-Carboxyvinyl)-3-phosphoshikimate (R03460, EC 2.5.1.19). Catalysed by 3-phosphoshikimate 1-carboxyvinyltransferase: aroA (BN42_41278).
7) 5-O-(1-Carboxyvinyl)-3-phosphoshikimate => Chorismate. 5-O-(1-Carboxyvinyl)-3-phosphoshikimate <=> Chorismate + Orthophosphate (R01714, EC 4.2.3.5). Catalysed by chorismate synthase: aroF (BN42_40502).

Reaction sequence 2:
1) Chorismate => Anthranilate. Chorismate + Ammonia <=> Anthranilate + Pyruvate + H2O (R00985, EC 4.1.3.27). Catalysed by anthranilate synthase component I: trpE (BN42_21531). Alternatively: Chorismate + L-Glutamine <=> Anthranilate + Pyruvate + L-Glutamate (R00986, EC 4.1.3.27). Catalysed by anthranilate synthase component I: trpE.
2) Anthranilate <=> N-(5-Phospho-D-ribosyl)anthranilate. N-(5-Phospho-D-ribosyl)anthranilate + Diphosphate <=> Anthranilate + 5-Phospho-alpha-D-ribose 1-diphosphate (R01073, EC 2.4.2.18). Catalysed by anthranilate phosphoribosyltransferase: trpD (BN42_40107).
3) N-(5-Phospho-D-ribosyl)anthranilate <=> 1-(2-Carboxyphenylamino)-1-deoxy-D-ribulose 5-phosphate (R03509, EC 5.3.1.24). Catalysed by phosphoribosyl isomerase A: hisA (BN42_21525).
4) 1-(2-Carboxyphenylamino)-1-deoxy-D-ribulose 5-phosphate <=> Indoleglycerol phosphate. 1-(2-Carboxyphenylamino)-1-deoxy-D-ribulose 5-phosphate <=> Indoleglycerol phosphate + CO2 + H2O (R03508, EC 4.1.1.48). Catalysed by indole-3-glycerol phosphate synthase: trpC (BN42_21533).
5) Indoleglycerol phosphate <=> L-Tryptophan. L-Serine + Indoleglycerol phosphate <=> L-Tryptophan + D-Glyceraldehyde 3-phosphate + H2O (R02722, EC 4.2.1.20). Catalysed by tryptophan synthase alpha chain: trpA (BN42_21535); tryptophan synthase beta chain: trpB (BN42_21534).

Reaction sequence 3:
1) Chorismate <=> Prephenate (R01715, EC 5.4.99.5). Catalysed by chorismate mutase: BN42_30152, BN42_20760.
2) Prephenate => Phenylpyruvate. Prephenate <=> Phenylpyruvate + H2O + CO2 (R01373, EC 4.2.1.51). Catalysed by prephenate dehydratase: pheA (BN42_90366).
3) Phenylpyruvate <=> L-Phenylalanine. L-Phenylalanine + 2-Oxoglutarate <=> Phenylpyruvate + L-Glutamate (R00694, EC 2.6.1.9). Catalysed by histidinol-phosphate aminotransferase: cobC (BN42_40153), pat (BN42_90294), hisC (BN42_21522).

Reaction sequence 4:
1) Chorismate <=> Prephenate. Reaction R01715 (BN42_30152, BN42_20760), as in step 1 of reaction sequence 3.
2) Prephenate <=> 3-(4-Hydroxyphenyl)pyruvate. Prephenate + NAD+ <=> 3-(4-Hydroxyphenyl)pyruvate + CO2 + NADH + H+ (R01728, EC 1.3.1.12). Catalysed by prephenate dehydrogenase: BN42_90273.
3) 3-(4-Hydroxyphenyl)pyruvate <=> L-Tyrosine. L-Tyrosine + 2-Oxoglutarate <=> 3-(4-Hydroxyphenyl)pyruvate + L-Glutamate (R00734, EC 2.6.1.9). Catalysed by histidinol-phosphate aminotransferase: cobC, pat, hisC.

Further reactions:
* L-Arogenate => L-Phenylalanine. L-Arogenate <=> L-Phenylalanine + H2O + CO2 (R00691, EC 4.2.1.51). Catalysed by prephenate dehydratase: pheA.
* Indoleglycerol phosphate <=> Indole. Indoleglycerol phosphate <=> Indole + D-Glyceraldehyde 3-phosphate (R02340, EC 4.2.1.20). Catalysed by tryptophan synthase alpha chain: trpA; tryptophan synthase beta chain: trpB.
* Indole => L-Tryptophan. L-Serine + Indole <=> L-Tryptophan + H2O (R00674, EC 4.2.1.20). Catalysed by tryptophan synthase alpha chain: trpA; tryptophan synthase beta chain: trpB.

The pathway described above: Phenylalanine, tyrosine and tryptophan biosynthesis - Mycobacterium canettii CIPT 140070010
KEGG pathway mcx00400
Class: Metabolism > Amino acid metabolism
